One subsystem of AGORA2 Helicobacter pylori CCHI 33, a genome-scale metabolic model of Helicobacter pylori CCHI 33, version 2.01: 24 reactions and 31 genes.
Reactions are grouped by the subsystem they have in other AGORA2 strains.

1. 1-Pyrroline-4-hydroxy-2-carboxylate aminohydrolase (decyclizing), EC 3.5.4.22
   1-Pyrroline-4-hydroxy-2-carboxylate + Water + proton <-> 2,5-Dioxopentanoate + Ammonium  (cytoplasm)
   Genes: A608_RS09900

2. 5-deoxyadenosine nuclosidase
   5-Deoxyadenosine + Water -> 5-deoxyribose + Adenine  (cytoplasm)

3. N-acetylornithine carbamoyltransferase, EC 2.1.3.9
   N(2)-acetyl-L-ornithine + Carbamoyl phosphate -> N-Acetyl-L-citrulline + hydrogenphosphate  (cytoplasm)
   Genes: A608_RS04535 or WP_001920657.1

4. Adenosylmethionine Decarboxylase, EC 4.1.1.50
   S-Adenosyl-L-methionine + proton -> S-Adenosylmethioninamine + Carbon dioxide  (cytoplasm)

5. amidase, EC 3.5.1.4
   4-Guanidinobutanamide + Water -> 4-Guanidinobutanoate + Ammonium  (cytoplasm)
   Genes: A608_RS04230

6. L-Arginine:glycine amidinotransferase
   4-Aminobutanoate + L-arginine <-> 4-Guanidinobutanoate + Ornithine  (cytoplasm)
   Genes: A608_RS09845 or WP_001921231.1

7. ornithine transaminase, EC 2.6.1.13
   2-Oxoglutarate + Ornithine -> L-Glutamate 5-semialdehyde + L-glutamate  (cytoplasm)

8. amidase, EC 3.5.1.4
   Water + 2-Phenylacetamide -> Ammonium + phenylacetate  (cytoplasm)
   Genes: A608_RS04230

9. amidase, EC 3.5.1.4
   Acetamide + Water -> Acetate + Ammonium  (cytoplasm)
   Genes: A608_RS04230

10. amidase, EC 3.5.1.4
   Acrylamide + Water -> acrylate + Ammonium  (cytoplasm)
   Genes: A608_RS04230

11. arginine decarboxylase, EC 4.1.1.19
   L-arginine + proton -> agmatinium(2+) + Carbon dioxide  (cytoplasm)
   Genes: A608_RS05520 or WP_001920816.1

12. Agmantine deiminase, EC 3.5.3.12
   agmatinium(2+) + Water -> N-Carbamoylputrescine + Ammonium  (cytoplasm)
   Genes: A608_RS03000

13. Creatinine iminohydrolase
   creatinine + Water + proton <-> N-Methylhydantoin + Ammonium  (cytoplasm)
   Genes: A608_RS07140 or A608_RS07150 or WP_000825020.1

14. L-Erythro-4-Hydroxyglutamate:2-Oxoglutarate Aminotransferase, EC 2.6.1.1
   2-Oxoglutarate + erythro-4-hydroxy-L-glutamate(1-) -> 4-hydroxy-2-oxoglutarate(2-) + L-glutamate  (cytoplasm)
   Genes: A608_RS06470 or WP_001147075.1

15. 2-dehydro-3-deoxy-phosphogluconate aldolase, EC 4.1.2.14
   4-hydroxy-2-oxoglutarate(2-) <-> glyoxylate + Pyruvate  (cytoplasm)
   Genes: (A608_RS05175 and A608_RS05175) or A608_RS05175

16. gamma-glutamyl-gamma aminobutyric acid dehydrogenase, EC 1.2.1.-
   gamma-glutamyl-gamma-butyraldehyde + Water + Nicotinamide adenine dinucleotide phosphate <-> gamma-glutamyl-gamma aminobutyric acid + 2 proton + Nicotinamide adenine dinucleotide phosphate - reduced  (cytoplasm)
   Genes: WP_001921069.1 or A608_RS08630

17. Gamma-glutamyl-gamma aminobutyric acid dehydrogenase, NAD, EC 1.2.1.-
   gamma-glutamyl-gamma-butyraldehyde + Water + Nicotinamide adenine dinucleotide <-> gamma-glutamyl-gamma aminobutyric acid + 2 proton + Nicotinamide adenine dinucleotide - reduced  (cytoplasm)
   Genes: A608_RS08630 or WP_001921069.1

18. Glutathionylspermidine synthetase, EC 6.3.1.8
   ATP + Reduced glutathione + Spermidine -> ADP + Glutathionylspermidine + proton + hydrogenphosphate  (cytoplasm)
   Genes: WP_001920558.1

19. methylthioadenosine nucleosidase, EC 3.2.2.16
   5-Methylthioadenosine + Water -> 5-Methylthio-D-ribose + Adenine  (cytoplasm)

20. L-ProlineNADP+ 5-oxidoreductase, EC 1.5.1.2
   Nicotinamide adenine dinucleotide phosphate + L-proline <-> 1-Pyrroline-5-carboxylate + 2 proton + Nicotinamide adenine dinucleotide phosphate - reduced  (cytoplasm)
   Genes: WP_001921043.1 or A608_RS08480

21. L-ProlineNAD+ 5-Oxidoreductase, EC 1.5.1.2, 1.5.99.8
   Nicotinamide adenine dinucleotide + L-proline -> 1-Pyrroline-5-carboxylate + 2 proton + Nicotinamide adenine dinucleotide - reduced  (cytoplasm)
   Genes: WP_001921043.1 or A608_RS08480

22. Proline Dehydrogenase, EC 1.5.-.-, 1.5.99.8
   Flavin adenine dinucleotide oxidized + L-proline -> 1-Pyrroline-5-carboxylate + Flavin adenine dinucleotide reduced + proton  (cytoplasm)
   Genes: A608_RS03030

23. Proline dehydrogenase (trans-4-Hydroxy-L-proline), EC 1.5.99.8
   trans-4-hydroxy-L-proline + Flavin adenine dinucleotide oxidized <-> L-1-Pyrroline-3-hydroxy-5-carboxylate + Flavin adenine dinucleotide reduced + proton  (cytoplasm)
   Genes: A608_RS03030

24. urease, EC 3.5.1.5
   Water + 2 proton + Urea -> Carbon dioxide + 2 Ammonium  (cytoplasm)
   Genes: (A608_RS03120 and A608_RS03125 and A608_RS03125) or ((A608_RS03110 or WP_000583091.1) and (A608_RS03100 or WP_000238762.1) and (WP_000357456.1 or A608_RS03105) and A608_RS03095) or A608_RS06900

Genes: A608_RS09900, A608_RS04535, WP_001920657.1, A608_RS03000, A608_RS04230, A608_RS09845, WP_001921231.1, A608_RS05520, WP_001920816.1, A608_RS07140, A608_RS07150, WP_000825020.1, A608_RS05175, A608_RS06470, WP_001147075.1, WP_001921069.1, A608_RS08630, WP_001920558.1, WP_001921043.1, A608_RS08480, A608_RS03030, A608_RS03120, A608_RS03125, A608_RS03110, WP_000583091.1, A608_RS03100, WP_000238762.1, WP_000357456.1, A608_RS03105, A608_RS03095, A608_RS06900

Subsystem: Arginine and proline metabolism